limonene degradation IV (anaerobic) in an organism or community that the file does not name
Subsystem of output (mishakula-group/BioEMMA_article), a genome-scale metabolic model of an organism or community that the file does not name. It holds 24 reactions and 10 genes.

1. 2,5-dioxopentanoate:NADP+ 5-oxidoreductase (rxn00196_c0), EC 1.2.1.3
   H2O + NADP + 2,5-Dioxopentanoate <=> 2 H+ + NADPH + 2-Oxoglutarate  (cytosol)
   Genes: BJKHBEAE_00715 or BJKHBEAE_01515 or BJKHBEAE_02900 or BJKHBEAE_02964 or BJKHBEAE_03328 or BJKHBEAE_03393 or BJKHBEAE_03969 or BJKHBEAE_04001 or BJKHBEAE_04169
   KEGG R00264; MetaNetX MNXR106443

2. Acetaldehyde:NAD+ oxidoreductase (rxn00506_c0), EC 1.2.1.5
   H2O + NAD + Acetaldehyde => 2 H+ + NADH + Acetate  (cytosol)
   Genes: BJKHBEAE_00715 or BJKHBEAE_01515 or BJKHBEAE_02900 or BJKHBEAE_02964 or BJKHBEAE_03328 or BJKHBEAE_03393 or BJKHBEAE_03969 or BJKHBEAE_04001 or BJKHBEAE_04169
   KEGG R00710; MetaNetX MNXR95749

3. 3-aminopropanal:NAD+ oxidoreductase (rxn00653_c0), EC 1.2.1.19
   2 H+ + NADH + beta-Alanine <=> H2O + NAD + 3-Aminopropanal  (cytosol)
   Genes: BJKHBEAE_00715 or BJKHBEAE_01515 or BJKHBEAE_02900 or BJKHBEAE_02964 or BJKHBEAE_03328 or BJKHBEAE_03393 or BJKHBEAE_03969 or BJKHBEAE_04001 or BJKHBEAE_04169
   KEGG R00904; MetaNetX MNXR95748

4. D-Glyceraldehyde:NAD+ oxidoreductase (rxn01286_c0), EC 1.2.1.3
   H2O + NAD + D-Glyceraldehyde => 2 H+ + NADH + Glycerate  (cytosol)
   Genes: BJKHBEAE_00715 or BJKHBEAE_01515 or BJKHBEAE_02900 or BJKHBEAE_02964 or BJKHBEAE_03328 or BJKHBEAE_03393 or BJKHBEAE_03969 or BJKHBEAE_04001 or BJKHBEAE_04169
   KEGG R01752; MetaNetX MNXR100310

5. 4-Aminobutyraldehyde:NAD+ oxidoreductase (rxn01459_c0), EC 1.2.1.3
   H2O + NADP + 4-Aminobutanal => 2 H+ + NADPH + GABA  (cytosol)
   Genes: BJKHBEAE_00715 or BJKHBEAE_01515 or BJKHBEAE_02900 or BJKHBEAE_02964 or BJKHBEAE_03328 or BJKHBEAE_03393 or BJKHBEAE_03969 or BJKHBEAE_04001 or BJKHBEAE_04169
   KEGG R01986; MetaNetX MNXR94991

6. 4-aminobutanal:NAD+ 1-oxidoreductase (rxn01851_c0), EC 1.2.1.19
   H2O + NAD + 4-Aminobutanal => 2 H+ + NADH + GABA  (cytosol)
   Genes: BJKHBEAE_00715 or BJKHBEAE_01515 or BJKHBEAE_02900 or BJKHBEAE_02964 or BJKHBEAE_03328 or BJKHBEAE_03393 or BJKHBEAE_03969 or BJKHBEAE_04001 or BJKHBEAE_04169
   KEGG R02549; MetaNetX MNXR95191

7. Indole-3-acetaldehyde:NAD+ oxidoreductase (rxn01937_c0), EC 1.2.1.3
   H2O + NAD + Indoleacetaldehyde <=> 2 H+ + NADH + Indoleacetate  (cytosol)
   Genes: BJKHBEAE_00715 or BJKHBEAE_01515 or BJKHBEAE_02900 or BJKHBEAE_02964 or BJKHBEAE_03328 or BJKHBEAE_03393 or BJKHBEAE_03969 or BJKHBEAE_04001 or BJKHBEAE_04169
   KEGG R02678; MetaNetX MNXR95744

8. 2-Propyn-1-al:NAD+ oxidoreductase (rxn02106_c0), EC 1.2.1.3
   H2O + NAD + 2-Propyn-1-al <=> 2 H+ + NADH + Propynoate  (cytosol)
   Genes: BJKHBEAE_00715 or BJKHBEAE_01515 or BJKHBEAE_02900 or BJKHBEAE_02964 or BJKHBEAE_03328 or BJKHBEAE_03393 or BJKHBEAE_03969 or BJKHBEAE_04001 or BJKHBEAE_04169
   KEGG R02940; MetaNetX MNXR107839

9. D-Glucuronolactone:NAD+ oxidoreductase (rxn02122_c0), EC 1.2.1.3
   2 H2O + NAD + Glucurone => 3 H+ + NADH + D-Glucarate  (cytosol)
   Genes: BJKHBEAE_00715 or BJKHBEAE_01515 or BJKHBEAE_02900 or BJKHBEAE_02964 or BJKHBEAE_03328 or BJKHBEAE_03393 or BJKHBEAE_03969 or BJKHBEAE_04001 or BJKHBEAE_04169
   KEGG R02957; MetaNetX MNXR95753

10. 4-Trimethylammoniobutanal:NAD+ 1-oxidoreductase (rxn02350_c0), EC 1.2.1.3
   H2O + NAD + 4-Trimethylammoniobutanal <=> 2 H+ + NADH + gamma-butyrobetaine  (cytosol)
   Genes: BJKHBEAE_00715 or BJKHBEAE_01515 or BJKHBEAE_02900 or BJKHBEAE_02964 or BJKHBEAE_03328 or BJKHBEAE_03393 or BJKHBEAE_03969 or BJKHBEAE_04001 or BJKHBEAE_04169
   KEGG R03283; MetaNetX MNXR108074

11. 3,4-Dihydroxyphenylacetaldehyde:NAD+ oxidoreductase (rxn02364_c0), EC 1.2.1.5
   H2O + NAD + Protocatechuatealdehyde <=> 2 H+ + NADH + Homoprotocatechuate  (cytosol)
   Genes: BJKHBEAE_00715 or BJKHBEAE_01515 or BJKHBEAE_02900 or BJKHBEAE_02964 or BJKHBEAE_03328 or BJKHBEAE_03393 or BJKHBEAE_03969 or BJKHBEAE_04001 or BJKHBEAE_04169
   KEGG R03300; MetaNetX MNXR94831

12. (S)-Methylmalonate semialdehyde:NAD+ oxidoreductase (rxn02729_c0), EC 1.2.1.3
   H2O + NAD + 3-Oxo-2-methylpropanoate <=> 2 H+ + NADH + Methylmalonate  (cytosol)
   Genes: BJKHBEAE_00715 or BJKHBEAE_01515 or BJKHBEAE_02900 or BJKHBEAE_02964 or BJKHBEAE_03328 or BJKHBEAE_03393 or BJKHBEAE_03969 or BJKHBEAE_04001 or BJKHBEAE_04169

13. Perillyl-alcohol:NAD+ oxidoreductase (rxn02772_c0), EC 1.1.1.144
   NAD + Perillyl alcohol <=> H+ + NADH + Perillaldehyde  (cytosol)
   Genes: BJKHBEAE_02331
   KEGG R03945; MetaNetX MNXR108546

14. Aldehyde:NAD+ oxidoreductase (rxn04234_c0), EC 1.2.1.3
   H2O + NAD + Perillaldehyde <=> 2 H+ + NADH + Perillic acid  (cytosol)
   Genes: BJKHBEAE_00715 or BJKHBEAE_01515 or BJKHBEAE_02900 or BJKHBEAE_02964 or BJKHBEAE_03328 or BJKHBEAE_03393 or BJKHBEAE_03969 or BJKHBEAE_04001 or BJKHBEAE_04169
   KEGG R06366; MetaNetX MNXR110183

15. Imidazole acetaldehyde:NAD+ oxidoreductase (rxn02853_c0), EC 1.2.1.3
   H2O + NAD + Imidazole acetaldehyde <=> 2 H+ + NADH + 4-Imidazoleacetate  (cytosol)
   Genes: BJKHBEAE_00715 or BJKHBEAE_01515 or BJKHBEAE_02900 or BJKHBEAE_02964 or BJKHBEAE_03328 or BJKHBEAE_03393 or BJKHBEAE_03969 or BJKHBEAE_04001 or BJKHBEAE_04169
   KEGG R04065; MetaNetX MNXR95745

16. 3alpha,7alpha-Dihydroxy-5beta-cholestan-26-al:NAD+ oxidoreductase (rxn03106_c0), EC 1.2.1.3
   H2O + NAD + 3alpha,7alpha-Dihydroxy-5beta-cholestan-26-al <=> 2 H+ + NADH + 3alpha,7alpha-Dihydroxy-5beta-cholestanate  (cytosol)
   Genes: BJKHBEAE_00715 or BJKHBEAE_01515 or BJKHBEAE_02900 or BJKHBEAE_02964 or BJKHBEAE_03328 or BJKHBEAE_03393 or BJKHBEAE_03969 or BJKHBEAE_04001 or BJKHBEAE_04169
   KEGG R04506; MetaNetX MNXR108934

17. 3,4-Dihydroxymandelaldehyde:NAD+ oxidoreductase (rxn03335_c0), EC 1.2.1.5
   H2O + NAD + 3,4-Dihydroxymandelaldehyde <=> 2 H+ + NADH + Dihydroxymandelic acid  (cytosol)
   Genes: BJKHBEAE_00715 or BJKHBEAE_01515 or BJKHBEAE_02900 or BJKHBEAE_02964 or BJKHBEAE_03328 or BJKHBEAE_03393 or BJKHBEAE_03969 or BJKHBEAE_04001 or BJKHBEAE_04169
   KEGG R04882; MetaNetX MNXR109188

18. 3-Methoxy-4-hydroxyphenylglycolaldehyde:NAD+ oxidoreductase (rxn03343_c0), EC 1.2.1.5
   H2O + NAD + 3-Methoxy-4-hydroxyphenylglycolaldehyde <=> 2 H+ + NADH + Vanillylmandelic acid  (cytosol)
   Genes: BJKHBEAE_00715 or BJKHBEAE_01515 or BJKHBEAE_02900 or BJKHBEAE_02964 or BJKHBEAE_03328 or BJKHBEAE_03393 or BJKHBEAE_03969 or BJKHBEAE_04001 or BJKHBEAE_04169
   KEGG R04891; MetaNetX MNXR109196

19. 5-Hydroxyindoleacetaldehyde:NAD+ oxidoreductase (rxn03354_c0), EC 1.2.1.3
   H2O + NAD + 5-Hydroxyindoleacetaldehyde <=> 2 H+ + NADH + 5-Hydroxyindoleacetate  (cytosol)
   Genes: BJKHBEAE_00715 or BJKHBEAE_01515 or BJKHBEAE_02900 or BJKHBEAE_02964 or BJKHBEAE_03328 or BJKHBEAE_03393 or BJKHBEAE_03969 or BJKHBEAE_04001 or BJKHBEAE_04169
   KEGG R04903; MetaNetX MNXR109205

20. N4-Acetylaminobutanal:NAD+ oxidoreductase (rxn03423_c0), EC 1.2.1.3
   H2O + NAD + N4-Acetylaminobutanal <=> 2 H+ + NADH + 4-Acetamidobutanoate  (cytosol)
   Genes: BJKHBEAE_00715 or BJKHBEAE_01515 or BJKHBEAE_02900 or BJKHBEAE_02964 or BJKHBEAE_03328 or BJKHBEAE_03393 or BJKHBEAE_03969 or BJKHBEAE_04001 or BJKHBEAE_04169
   KEGG R05050; MetaNetX MNXR101805

21. Chloroacetaldehyde:NAD+ oxidoreductase (rxn03598_c0), EC 1.2.1.4
   H2O + NAD + 2-Chloroethanal <=> 2 H+ + NADH + Chloroacetic acid  (cytosol)
   Genes: BJKHBEAE_00715 or BJKHBEAE_01515 or BJKHBEAE_02900 or BJKHBEAE_02964 or BJKHBEAE_03328 or BJKHBEAE_03393 or BJKHBEAE_03969 or BJKHBEAE_04001 or BJKHBEAE_04169
   KEGG R05286; MetaNetX MNXR109457

22. 1-octanal dehydrogenase (NAD+) (rxn09975_c0), EC 1.2.1.3
   H2O + NAD + octanal <=> 2 H+ + NADH + octanoate  (cytosol)
   Genes: BJKHBEAE_00715 or BJKHBEAE_01515 or BJKHBEAE_02900 or BJKHBEAE_02964 or BJKHBEAE_03328 or BJKHBEAE_03393 or BJKHBEAE_03969 or BJKHBEAE_04001 or BJKHBEAE_04169
   MetaNetX MNXR95760

23. fatty aldehyde dehydrogenase (rxn19124_c0), EC 1.2.1.3
   H2O + NAD + 1-Octanal <=> 2 H+ + NADH + octanoate  (cytosol)
   Genes: BJKHBEAE_00715 or BJKHBEAE_01515 or BJKHBEAE_02900 or BJKHBEAE_02964 or BJKHBEAE_03328 or BJKHBEAE_03393 or BJKHBEAE_03969 or BJKHBEAE_04001 or BJKHBEAE_04169

24. 3-Butyn-1-al:NAD+ oxidoreductase (rxn33160_c0), EC 1.2.1.3
   H2O + NAD + 3-Butyn-1-al <=> 2 H+ + NADH + 3-Butynoate  (cytosol)
   Genes: BJKHBEAE_00715 or BJKHBEAE_01515 or BJKHBEAE_02900 or BJKHBEAE_02964 or BJKHBEAE_03328 or BJKHBEAE_03393 or BJKHBEAE_03969 or BJKHBEAE_04001 or BJKHBEAE_04169

Genes: BJKHBEAE_00715, BJKHBEAE_01515, BJKHBEAE_02900, BJKHBEAE_02964, BJKHBEAE_03328, BJKHBEAE_03393, BJKHBEAE_03969, BJKHBEAE_04001, BJKHBEAE_04169, BJKHBEAE_02331